Glycerolipid metabolism - Mycobacterium leprae Br4923
KEGG pathway mlb00561
Organism: Mycobacterium leprae Br4923 (Prokaryotes > Bacteria > Actinomycetota > Mycobacterium)
The steps and any description are KEGG's general ones. This genome's genes are matched to them by orthology.
Only part of this genome's gene assignments is listed here.
Class: Metabolism > Lipid metabolism

Reactions:
- sn-Glycerol 3-phosphate => 1-Acyl-sn-glycerol 3-phosphate. sn-Glycerol 3-phosphate + Acyl-CoA <=> 1-Acyl-sn-glycerol 3-phosphate + CoA (R00851, EC 2.3.1.15). Catalysed by glycerol-3-phosphate O-acyltransferase: plsB (MLBr01246).
- 1-Acyl-sn-glycerol 3-phosphate => Phosphatidate. Phosphatidate + CoA <=> 1-Acyl-sn-glycerol 3-phosphate + Acyl-CoA (R02241, EC 2.3.1.51). Catalysed by 1-acyl-sn-glycerol-3-phosphate acyltransferase: MLBr00892.
- 1,2-Diacyl-sn-glycerol => Triacylglycerol. Triacylglycerol + CoA <=> 1,2-Diacyl-sn-glycerol + Acyl-CoA (R02251, EC 2.3.1.20). Catalysed by wax synthase / diacylglycerol O-acyltransferase: MLBr01244; diacylglycerol O-acyltransferase / trehalose O-mycolyltransferase / mycolyltransferase Ag85: fbpA (MLBr00097), fbpB (MLBr02028), fbpC2 (MLBr02655).
- 1-Acylglycerol => Glycerol. 1-Acylglycerol + H2O <=> Glycerol + Fatty acid (R01351, EC 3.1.1.23). Catalysed by acylglycerol lipase: MLBr02603.
- Glycerol => sn-Glycerol 3-phosphate. ATP + Glycerol <=> ADP + sn-Glycerol 3-phosphate (R00847, EC 2.7.1.30). Catalysed by glycerol kinase: glpK (MLBr02314).
- D-Glyceraldehyde <=> D-Glycerate. D-Glyceraldehyde + NAD+ + H2O <=> D-Glycerate + NADH + H+ (R01752, EC 1.2.1.3). Catalysed by aldehyde dehydrogenase (NAD+): MLBr02639.
- Glycerol <=> D-Glyceraldehyde. Glycerol + NADP+ <=> D-Glyceraldehyde + NADPH + H+ (R01041, EC 1.1.1.2). Catalysed by alcohol dehydrogenase (NADP+): adhA (MLBr01730).
